Pathway: Metabolic pathways - Burkholderia stabilis (part 6 of 11)
KEGG pathway bstl01100
Organism: Burkholderia stabilis (Prokaryotes > Bacteria > Betaproteobacteria > Burkholderia)
The steps and any description are KEGG's general ones. This genome's genes are matched to them by orthology.

Pimeloyl-ACP biosynthesis, BioC-BioH pathway, malonyl-ACP => pimeloyl-ACP (module M00572, partly present):
(2) Malonyl-[acp] methyl ester <=> 3-Ketoglutaryl-[acp] methyl ester. Malonyl-[acp] methyl ester + Malonyl-[acyl-carrier protein] <=> 3-Ketoglutaryl-[acp] methyl ester + CO2 + Acyl-carrier protein (R10115, EC 2.3.1.179, 2.3.1.41). Catalysed by 3-oxoacyl-[acyl-carrier-protein] synthase I: BBJ41_14940; 3-oxoacyl-[acyl-carrier-protein] synthase II: BBJ41_06515.
(3) 3-Ketoglutaryl-[acp] methyl ester <=> 3-Hydroxyglutaryl-[acp] methyl ester. 3-Ketoglutaryl-[acp] methyl ester + NADPH + H+ <=> 3-Hydroxyglutaryl-[acp] methyl ester + NADP+ (R10116, EC 1.1.1.100). Catalysed by 3-oxoacyl-[acyl-carrier protein] reductase: BBJ41_05000, fabG, BBJ41_14980, BBJ41_16860, BBJ41_17490, BBJ41_21415, BBJ41_23685, BBJ41_30440, BBJ41_30835, BBJ41_35155, BBJ41_37370, BBJ41_38125.
(4) 3-Hydroxyglutaryl-[acp] methyl ester <=> Enoylglutaryl-[acp] methyl ester. 3-Hydroxyglutaryl-[acp] methyl ester <=> Enoylglutaryl-[acp] methyl ester + H2O (R10117, EC 4.2.1.59). Catalysed by 3-hydroxyacyl-[acyl-carrier-protein] dehydratase: BBJ41_01870.
(5) Enoylglutaryl-[acp] methyl ester <=> Glutaryl-[acp] methyl ester. Reaction R10118. No gene is listed for this step.
(6) Glutaryl-[acp] methyl ester <=> 3-Ketopimeloyl-[acp] methyl ester. Glutaryl-[acp] methyl ester + Malonyl-[acyl-carrier protein] <=> 3-Ketopimeloyl-[acp] methyl ester + CO2 + Acyl-carrier protein (R10119, EC 2.3.1.179, 2.3.1.41). Catalysed by 3-oxoacyl-[acyl-carrier-protein] synthase I: BBJ41_14940; 3-oxoacyl-[acyl-carrier-protein] synthase II: BBJ41_06515.
(7) 3-Ketopimeloyl-[acp] methyl ester <=> 3-Hydroxypimeloyl-[acp] methyl ester. 3-Ketopimeloyl-[acp] methyl ester + NADPH + H+ <=> 3-Hydroxypimeloyl-[acp] methyl ester + NADP+ (R10120, EC 1.1.1.100). Catalysed by 3-oxoacyl-[acyl-carrier protein] reductase: BBJ41_05000, fabG, BBJ41_14980, BBJ41_16860, BBJ41_17490, BBJ41_21415, BBJ41_23685, BBJ41_30440, BBJ41_30835, BBJ41_35155, BBJ41_37370, BBJ41_38125.
(8) 3-Hydroxypimeloyl-[acp] methyl ester <=> Enoylpimeloyl-[acp] methyl ester. 3-Hydroxypimeloyl-[acp] methyl ester <=> Enoylpimeloyl-[acp] methyl ester + H2O (R10121, EC 4.2.1.59). Catalysed by 3-hydroxyacyl-[acyl-carrier-protein] dehydratase: BBJ41_01870.
(9) Enoylpimeloyl-[acp] methyl ester <=> Pimeloyl-[acyl-carrier protein] methyl ester. Reaction R10122. No gene is listed for this step.
(10) Pimeloyl-[acyl-carrier protein] methyl ester <=> Pimeloyl-[acyl-carrier protein]. Reaction R09725. No gene is listed for this step.

Phenylacetate degradation, phenylaxetate => acetyl-CoA/succinyl-CoA (module M00878, partly present):
(1) Phenylacetic acid <=> Phenylacetyl-CoA. ATP + Phenylacetic acid + CoA <=> AMP + Diphosphate + Phenylacetyl-CoA (R02539, EC 6.2.1.30). Catalysed by phenylacetate-CoA ligase: BBJ41_12455, BBJ41_21910.
(2) Phenylacetyl-CoA <=> 2-(1,2-Epoxy-1,2-dihydrophenyl)acetyl-CoA. Phenylacetyl-CoA + Oxygen + NADPH + H+ <=> 2-(1,2-Epoxy-1,2-dihydrophenyl)acetyl-CoA + H2O + NADP+ (R09838, EC 1.14.13.149). Catalysed by ring-1,2-phenylacetyl-CoA epoxidase subunit PaaA: BBJ41_11315; ring-1,2-phenylacetyl-CoA epoxidase subunit PaaB: BBJ41_11310; ring-1,2-phenylacetyl-CoA epoxidase subunit PaaC: BBJ41_11305; ring-1,2-phenylacetyl-CoA epoxidase subunit PaaD: BBJ41_11300; ring-1,2-phenylacetyl-CoA epoxidase subunit PaaE: BBJ41_11295.
(3) 2-(1,2-Epoxy-1,2-dihydrophenyl)acetyl-CoA <=> 2-Oxepin-2(3H)-ylideneacetyl-CoA (R09837, EC 5.3.3.18). Catalysed by 2-(1,2-epoxy-1,2-dihydrophenyl)acetyl-CoA isomerase: BBJ41_12465.
(4) 2-Oxepin-2(3H)-ylideneacetyl-CoA <=> 3-Oxo-5,6-dehydrosuberyl-CoA semialdehyde. Reaction R09836. No gene is listed for this step.
(5) 3-Oxo-5,6-dehydrosuberyl-CoA semialdehyde <=> 3-Oxo-5,6-dehydrosuberyl-CoA. Reaction R09820. No gene is listed for this step.
(6) 3-Oxo-5,6-dehydrosuberyl-CoA <=> 5-Carboxy-2-pentenoyl-CoA. 3-Oxo-5,6-dehydrosuberyl-CoA + CoA <=> 5-Carboxy-2-pentenoyl-CoA + Acetyl-CoA (R09839, EC 2.3.1.223). Catalysed by 2-(1,2-epoxy-1,2-dihydrophenyl)acetyl-CoA isomerase: BBJ41_12465.
(7) 5-Carboxy-2-pentenoyl-CoA <=> (3S)-3-Hydroxyadipyl-CoA. 5-Carboxy-2-pentenoyl-CoA + H2O <=> (3S)-3-Hydroxyadipyl-CoA (R06942, EC 4.2.1.17). Catalysed by enoyl-CoA hydratase: BBJ41_12480.
(8) (3S)-3-Hydroxyadipyl-CoA <=> 3-Oxoadipyl-CoA. (3S)-3-Hydroxyadipyl-CoA + NAD+ <=> 3-Oxoadipyl-CoA + NADH + H+ (R06941, EC 1.1.1.157). Catalysed by 3-hydroxybutyryl-CoA dehydrogenase: BBJ41_21915, BBJ41_35585.
(9) 3-Oxoadipyl-CoA <=> Succinyl-CoA. Succinyl-CoA + Acetyl-CoA <=> CoA + 3-Oxoadipyl-CoA (R00829, EC 2.3.1.16). Catalysed by acetyl-CoA acyltransferase: BBJ41_15180.

De novo pyrimidine biosynthesis, glutamine (+ PRPP) => UMP (module M00051, partly present):
(1) L-Glutamine <=> Carbamoyl phosphate. 2 ATP + L-Glutamine + HCO3- + H2O <=> 2 ADP + Orthophosphate + L-Glutamate + Carbamoyl phosphate (R00575, EC 6.3.5.5). Catalysed by carbamoyl-phosphate synthase large subunit: BBJ41_05650; carbamoyl-phosphate synthase small subunit: BBJ41_05660.
(2) Carbamoyl phosphate <=> N-Carbamoyl-L-aspartate. Carbamoyl phosphate + L-Aspartate <=> Orthophosphate + N-Carbamoyl-L-aspartate (R01397, EC 2.1.3.2). Catalysed by aspartate carbamoyltransferase catalytic subunit: BBJ41_07820, BBJ41_23715.
(3) N-Carbamoyl-L-aspartate <=> (S)-Dihydroorotate. (S)-Dihydroorotate + H2O <=> N-Carbamoyl-L-aspartate (R01993, EC 3.5.2.3). Catalysed by dihydroorotase: BBJ41_07815, BBJ41_08870, BBJ41_26615.
(4) (S)-Dihydroorotate <=> Orotate. (S)-Dihydroorotate + Quinone <=> Orotate + Hydroquinone (R01868, EC 1.3.5.2). Catalysed by dihydroorotate dehydrogenase: BBJ41_04310.
(5) Orotate + 5-Phospho-alpha-D-ribose 1-diphosphate <=> Orotidine 5'-phosphate. Orotidine 5'-phosphate + Diphosphate <=> Orotate + 5-Phospho-alpha-D-ribose 1-diphosphate (R01870, EC 2.4.2.10). Catalysed by orotate phosphoribosyltransferase: BBJ41_11250.
(6) Orotidine 5'-phosphate <=> UMP. Orotidine 5'-phosphate <=> UMP + CO2 (R00965, EC 4.1.1.23). Catalysed by orotidine-5'-phosphate decarboxylase: BBJ41_09130.

Lysine degradation, bacteria, L-lysine => D-lysine => succinate (module M00960, partly present):
(1) L-Lysine <=> D-Lysine (R00460, EC 5.1.1.10). Catalysed by amino-acid racemase: BBJ41_00325.
(2) D-Lysine <=> 6-Amino-2-oxohexanoate (R13034). Catalysed by D-lysine oxidase: BBJ41_07930, BBJ41_25135, BBJ41_27720.
(3) 6-Amino-2-oxohexanoate <=> Delta1-Piperideine-2-carboxylate. 6-Amino-2-oxohexanoate <=> Delta1-Piperideine-2-carboxylate + H2O (R04175). Non-enzymatic.
(4) Delta1-Piperideine-2-carboxylate <=> L-Pipecolate. L-Pipecolate + NADP+ <=> Delta1-Piperideine-2-carboxylate + NADPH + H+ (R02203, EC 1.5.1.1, 1.5.1.21). Catalysed by delta1-piperideine-2-carboxylate reductase: BBJ41_19295; 1-piperideine-2-carboxylate/1-pyrroline-2-carboxylate reductase [NAD(P)H]: BBJ41_20490.
(5) L-Pipecolate <=> (S)-2,3,4,5-Tetrahydropyridine-2-carboxylate. Reaction R08414. No gene is listed for this step.
(6) (S)-2,3,4,5-Tetrahydropyridine-2-carboxylate <=> L-2-Aminoadipate 6-semialdehyde. Reaction R02317. No gene is listed for this step.
(7) L-2-Aminoadipate 6-semialdehyde <=> L-2-Aminoadipate (R13037). Catalysed by L-aminoadipate-semialdehyde dehydrogenase: BBJ41_26285.
(8) L-2-Aminoadipate <=> 2-Oxoadipate. L-2-Aminoadipate + 2-Oxoglutarate <=> 2-Oxoadipate + L-Glutamate (R01939, EC 2.6.1.39). Catalysed by 2-aminoadipate transaminase: BBJ41_17195, BBJ41_30155.
(9) 2-Oxoadipate <=> (R)-2-Hydroxyglutarate. Reaction R13011. No gene is listed for this step.
(10) (R)-2-Hydroxyglutarate <=> 2-Oxoglutarate (R13036, EC 1.1.-.-). Catalysed by (R)-2-hydroxyglutarate dehydrogenase: BBJ41_34215.
(11) 2-Oxoglutarate <=> Succinate. Reaction R12216. No gene is listed for this step.

Thiamine biosynthesis, prokaryotes, AIR (+ DXP/glycine) => TMP/TPP (module M00895, partly present):
(1) Sulfur-carrier protein <=> Adenylyl-[sulfur-carrier protein]. Reaction R07459. No gene is listed for this step.
(2) Adenylyl-[sulfur-carrier protein] <=> Thiocarboxy-[sulfur-carrier protein]. Reaction R07461. No gene is listed for this step.
(3) New starting compound: Glycine <=> Iminoglycine. Glycine + Oxygen <=> Iminoglycine + Hydrogen peroxide (R07463, EC 1.4.3.19). Catalysed by glycine oxidase: BBJ41_11780.
(4) 1-Deoxy-D-xylulose 5-phosphate + Iminoglycine + Thiocarboxy-[sulfur-carrier protein] <=> 2-[(2R,5Z)-2-Carboxy-4-methylthiazol-5(2H)-ylidene]ethyl phosphate. 1-Deoxy-D-xylulose 5-phosphate + Iminoglycine + Thiocarboxy-[sulfur-carrier protein] <=> 2-[(2R,5Z)-2-Carboxy-4-methylthiazol-5(2H)-ylidene]ethyl phosphate + Sulfur-carrier protein + 2 H2O (R10247, EC 2.8.1.10). Catalysed by thiazole synthase: BBJ41_11790.
(5) 2-[(2R,5Z)-2-Carboxy-4-methylthiazol-5(2H)-ylidene]ethyl phosphate <=> 2-(2-Carboxy-4-methylthiazol-5-yl)ethyl phosphate. Reaction R09977. No gene is listed for this step.
(6) New starting compound: Aminoimidazole ribotide <=> 4-Amino-2-methyl-5-(phosphooxymethyl)pyrimidine. Aminoimidazole ribotide + S-Adenosyl-L-methionine <=> 4-Amino-2-methyl-5-(phosphooxymethyl)pyrimidine + 5'-Deoxyadenosine + L-Methionine + Formate + CO (R03472, EC 4.1.99.17). Catalysed by phosphomethylpyrimidine synthase: BBJ41_06010.
(7) 4-Amino-2-methyl-5-(phosphooxymethyl)pyrimidine <=> 4-Amino-5-hydroxymethyl-2-methylpyrimidine diphosphate. ATP + 4-Amino-2-methyl-5-(phosphooxymethyl)pyrimidine <=> ADP + 4-Amino-5-hydroxymethyl-2-methylpyrimidine diphosphate (R04509, EC 2.7.4.7). Catalysed by hydroxymethylpyrimidine/phosphomethylpyrimidine kinase: BBJ41_01710, BBJ41_07850.
(8) 4-Amino-5-hydroxymethyl-2-methylpyrimidine diphosphate + 2-(2-Carboxy-4-methylthiazol-5-yl)ethyl phosphate <=> Thiamin monophosphate. 4-Amino-5-hydroxymethyl-2-methylpyrimidine diphosphate + 2-(2-Carboxy-4-methylthiazol-5-yl)ethyl phosphate <=> Thiamin monophosphate + Diphosphate + CO2 (R10712, EC 2.5.1.3). Catalysed by thiamine-phosphate pyrophosphorylase: BBJ41_11795, BBJ41_32100.
(9) Thiamin monophosphate <=> Thiamin diphosphate. ATP + Thiamin monophosphate <=> ADP + Thiamin diphosphate (R00617, EC 2.7.4.16). Catalysed by thiamine-monophosphate kinase: BBJ41_09110.

Pyridoxal phosphate biosynthesis, erythrose-4P => pyridoxal-P (module M00124, partly present):
(1) D-Erythrose 4-phosphate <=> 4-Phospho-D-erythronate. Reaction R01825. No gene is listed for this step.
(2) 4-Phospho-D-erythronate <=> 2-Oxo-3-hydroxy-4-phosphobutanoate. Reaction R04210. No gene is listed for this step.
(3) 2-Oxo-3-hydroxy-4-phosphobutanoate <=> O-Phospho-4-hydroxy-L-threonine. O-Phospho-4-hydroxy-L-threonine + 2-Oxoglutarate <=> 2-Oxo-3-hydroxy-4-phosphobutanoate + L-Glutamate (R05085, EC 2.6.1.52). Catalysed by phosphoserine aminotransferase: BBJ41_06945.
(4) O-Phospho-4-hydroxy-L-threonine <=> 2-Amino-3-oxo-4-phosphonooxybutyrate. O-Phospho-4-hydroxy-L-threonine + NAD+ <=> 2-Amino-3-oxo-4-phosphonooxybutyrate + NADH + H+ (R05681, EC 1.1.1.262). Catalysed by 4-hydroxythreonine-4-phosphate dehydrogenase: BBJ41_15230.
(5) 2-Amino-3-oxo-4-phosphonooxybutyrate <=> 3-Amino-2-oxopropyl phosphate. 2-Amino-3-oxo-4-phosphonooxybutyrate <=> 3-Amino-2-oxopropyl phosphate + CO2 (R07406, EC 1.1.1.262). Catalysed by 4-hydroxythreonine-4-phosphate dehydrogenase: BBJ41_15230.
(6) 3-Amino-2-oxopropyl phosphate <=> Pyridoxine phosphate. 3-Amino-2-oxopropyl phosphate + 1-Deoxy-D-xylulose 5-phosphate <=> Pyridoxine phosphate + Orthophosphate + 2 H2O (R05838, EC 2.6.99.2). Catalysed by pyridoxine 5-phosphate synthase: BBJ41_06455.
(7) Pyridoxine phosphate <=> Pyridoxal phosphate. Pyridoxine phosphate + Oxygen <=> Hydrogen peroxide + Pyridoxal phosphate (R00278, EC 1.4.3.5). Catalysed by pyridoxamine 5'-phosphate oxidase: BBJ41_15965, BBJ41_30165.

Ketone body biosynthesis, acetyl-CoA => acetoacetate/3-hydroxybutyrate/acetone (module M00088, partly present):
(1) Acetyl-CoA <=> Acetoacetyl-CoA. Reaction R00238 (BBJ41_02430, BBJ41_03045, BBJ41_03080, BBJ41_14910, BBJ41_19790, BBJ41_21405, BBJ41_21435, BBJ41_34810, BBJ41_35580, BBJ41_38130, BBJ41_15180), as in step 28 of module M00087.
(2) Acetoacetyl-CoA + Acetyl-CoA <=> (S)-3-Hydroxy-3-methylglutaryl-CoA. Reaction R01978. No gene is listed for this step.
(3) (S)-3-Hydroxy-3-methylglutaryl-CoA <=> Acetoacetate + Acetyl-CoA. Reaction R01360 (BBJ41_03545, BBJ41_13820), as in step 8 of module M00036.
(4) Acetoacetate <=> (R)-3-Hydroxybutanoate. (R)-3-Hydroxybutanoate + NAD+ <=> Acetoacetate + NADH + H+ (R01361, EC 1.1.1.30). Catalysed by 3-hydroxybutyrate dehydrogenase: BBJ41_17925, BBJ41_28095.
(5) From the product of step 3: Acetoacetate <=> Acetone. Acetoacetate <=> Acetone + CO2 (R01366, EC 4.1.1.4). Catalysed by acetoacetate decarboxylase: BBJ41_28100.

GABA (gamma-Aminobutyrate) shunt (module M00027, partly present):
(1) L-Glutamate <=> 4-Aminobutanoate. Reaction R00261. No gene is listed for this step.
(2) 4-Aminobutanoate <=> Succinate semialdehyde. 4-Aminobutanoate + 2-Oxoglutarate <=> Succinate semialdehyde + L-Glutamate (R01648, EC 2.6.1.19). Catalysed by 4-aminobutyrate aminotransferase: BBJ41_26825.
(3) Succinate semialdehyde <=> Succinate. Succinate semialdehyde + NAD+ + H2O <=> Succinate + NADH + H+ (R00713, EC 1.2.1.16). Catalysed by succinate-semialdehyde dehydrogenase / glutarate-semialdehyde dehydrogenase: BBJ41_20770, gabD (BBJ41_26830), gabD (BBJ41_29375), BBJ41_36940. Alternatively: Succinate semialdehyde + NADP+ + H2O <=> Succinate + NADPH + H+ (R00714, EC 1.2.1.16, 1.2.1.79). Catalysed by succinate-semialdehyde dehydrogenase / glutarate-semialdehyde dehydrogenase: BBJ41_20770, gabD, BBJ41_36940.

GABA biosynthesis, prokaryotes, putrescine => GABA (module M00136, partly present):
(1) Putrescine <=> gamma-L-Glutamylputrescine. Reaction R07414. No gene is listed for this step.
(2) gamma-L-Glutamylputrescine <=> gamma-Glutamyl-gamma-aminobutyraldehyde. gamma-L-Glutamylputrescine + H2O + Oxygen <=> gamma-Glutamyl-gamma-aminobutyraldehyde + Ammonia + Hydrogen peroxide (R07415, EC 1.4.3.-). Catalysed by gamma-glutamylputrescine oxidase: BBJ41_08925, BBJ41_13595, BBJ41_24215, BBJ41_26295, BBJ41_34315, BBJ41_35015.
(3) gamma-Glutamyl-gamma-aminobutyraldehyde <=> 4-(L-gamma-Glutamylamino)butanoate. gamma-Glutamyl-gamma-aminobutyraldehyde + NAD+ + H2O <=> 4-(L-gamma-Glutamylamino)butanoate + NADH + H+ (R07417, EC 1.2.1.99). Catalysed by 4-(gamma-glutamylamino)butanal dehydrogenase: BBJ41_13655, BBJ41_34780. Alternatively: gamma-Glutamyl-gamma-aminobutyraldehyde + NADP+ + H2O <=> 4-(L-gamma-Glutamylamino)butanoate + NADPH + H+ (R07418, EC 1.2.1.99). Catalysed by 4-(gamma-glutamylamino)butanal dehydrogenase: BBJ41_13655, BBJ41_34780.
(4) 4-(L-gamma-Glutamylamino)butanoate <=> 4-Aminobutanoate. Reaction R07419. No gene is listed for this step.

C1-unit interconversion, prokaryotes (module M00140, partly present):
(1) Tetrahydrofolate <=> 5,10-Methylenetetrahydrofolate. Reaction R00945 (glyA), as in step 4 of module M00975.
(2) 5,10-Methylenetetrahydrofolate <=> 5,10-Methenyltetrahydrofolate. 5,10-Methylenetetrahydrofolate + NADP+ <=> 5,10-Methenyltetrahydrofolate + NADPH (R01220, EC 1.5.1.5). Catalysed by methylenetetrahydrofolate dehydrogenase (NADP+) / methenyltetrahydrofolate cyclohydrolase: BBJ41_00340.
(3) 5,10-Methenyltetrahydrofolate <=> 10-Formyltetrahydrofolate. 5,10-Methenyltetrahydrofolate + H2O <=> 10-Formyltetrahydrofolate + H+ (R01655, EC 3.5.4.9). Catalysed by methylenetetrahydrofolate dehydrogenase (NADP+) / methenyltetrahydrofolate cyclohydrolase: BBJ41_00340.
(4) 10-Formyltetrahydrofolate <=> Tetrahydrofolate. Reaction R00943. No gene is listed for this step.

Isoleucine biosynthesis, pyruvate => 2-oxobutanoate (module M00535, partly present):
(1) Pyruvate <=> (R)-2-Methylmalate. Reaction R07399. No gene is listed for this step.
(2) (R)-2-Methylmalate <=> 2-Methylmaleate. (R)-2-Methylmalate <=> 2-Methylmaleate + H2O (R03896, EC 4.2.1.35). Catalysed by 3-isopropylmalate/(R)-2-methylmalate dehydratase large subunit: BBJ41_18200, BBJ41_36015; 3-isopropylmalate/(R)-2-methylmalate dehydratase small subunit: BBJ41_18210, BBJ41_36020.
(3) 2-Methylmaleate <=> D-erythro-3-Methylmalate. 2-Methylmaleate + H2O <=> D-erythro-3-Methylmalate (R03898, EC 4.2.1.35). Catalysed by 3-isopropylmalate/(R)-2-methylmalate dehydratase large subunit: BBJ41_18200, BBJ41_36015; 3-isopropylmalate/(R)-2-methylmalate dehydratase small subunit: BBJ41_18210, BBJ41_36020.
(4) D-erythro-3-Methylmalate <=> 2-Oxobutanoate. 2-Oxobutanoate + CO2 + NADH + H+ <=> D-erythro-3-Methylmalate + NAD+ (R00994, EC 1.1.1.85). Catalysed by 3-isopropylmalate dehydrogenase: BBJ41_18215.

Und-P-alpha-L-Ara4N biosynthesis, UDP-Glc => UDP-L-Ara4FN => Und-P-alpha-L-Ara4N (module M00761, partly present):
(1) UDP-glucose <=> UDP-glucuronate. Reaction R00286 (BBJ41_06900, BBJ41_23860, BBJ41_31970), as in step 1 of module M00997.
(2) UDP-glucuronate <=> UDP-L-Ara4O. Reaction R07658. No gene is listed for this step.
(3) UDP-L-Ara4O <=> UDP-L-Ara4N. Reaction R07659. No gene is listed for this step.
(4) UDP-L-Ara4N <=> UDP-L-Ara4FN. Reaction R07660. No gene is listed for this step.
(5) UDP-L-Ara4FN <=> Undecaprenyl phosphate alpha-L-Ara4FN. UDP-L-Ara4FN + di-trans,poly-cis-Undecaprenyl phosphate <=> Undecaprenyl phosphate alpha-L-Ara4FN + UDP (R07661, EC 2.4.2.53). Catalysed by undecaprenyl-phosphate 4-deoxy-4-formamido-L-arabinose transferase: BBJ41_02690.
(6) Undecaprenyl phosphate alpha-L-Ara4FN <=> Undecaprenyl phosphate alpha-L-Ara4N. Undecaprenyl phosphate alpha-L-Ara4FN + H2O <=> Undecaprenyl phosphate alpha-L-Ara4N + Formate (R07662, EC 3.5.1.-). Catalysed by undecaprenyl phosphate-alpha-L-ara4FN deformylase: BBJ41_02675.

Thiamine salvage pathway, HMP/HET => TMP (module M00899, partly present):
(1) 5-(2-Hydroxyethyl)-4-methylthiazole <=> 4-Methyl-5-(2-phosphooxyethyl)thiazole. Reaction R04448. No gene is listed for this step.
(2) New starting compound: 4-Amino-5-hydroxymethyl-2-methylpyrimidine <=> 4-Amino-2-methyl-5-(phosphooxymethyl)pyrimidine. ATP + 4-Amino-5-hydroxymethyl-2-methylpyrimidine <=> ADP + 4-Amino-2-methyl-5-(phosphooxymethyl)pyrimidine (R03471, EC 2.7.1.49). Catalysed by hydroxymethylpyrimidine/phosphomethylpyrimidine kinase: BBJ41_01710, BBJ41_07850.
(3) 4-Amino-2-methyl-5-(phosphooxymethyl)pyrimidine <=> 4-Amino-5-hydroxymethyl-2-methylpyrimidine diphosphate. Reaction R04509 (BBJ41_01710, BBJ41_07850), as in step 7 of module M00895.
(4) 4-Amino-5-hydroxymethyl-2-methylpyrimidine diphosphate + 4-Methyl-5-(2-phosphooxyethyl)thiazole <=> Thiamin monophosphate. 4-Amino-5-hydroxymethyl-2-methylpyrimidine diphosphate + 4-Methyl-5-(2-phosphooxyethyl)thiazole <=> Diphosphate + Thiamin monophosphate (R03223, EC 2.5.1.3). Catalysed by thiamine-phosphate pyrophosphorylase: BBJ41_11795, BBJ41_32100.

C10-C20 isoprenoid biosynthesis, bacteria (module M00364, partly present):
(1) Dimethylallyl diphosphate + Isopentenyl diphosphate <=> Geranyl diphosphate. Dimethylallyl diphosphate + Isopentenyl diphosphate <=> Diphosphate + Geranyl diphosphate (R01658, EC 2.5.1.1). Catalysed by farnesyl diphosphate synthase: BBJ41_32255.
(2) Geranyl diphosphate + Isopentenyl diphosphate <=> trans,trans-Farnesyl diphosphate. Geranyl diphosphate + Isopentenyl diphosphate <=> Diphosphate + trans,trans-Farnesyl diphosphate (R02003, EC 2.5.1.10). Catalysed by farnesyl diphosphate synthase: BBJ41_32255.
(3) trans,trans-Farnesyl diphosphate + Isopentenyl diphosphate <=> Geranylgeranyl diphosphate. Reaction R02061. No gene is listed for this step.

Methionine degradation (module M00035, partly present):
(1) L-Methionine <=> S-Adenosyl-L-methionine. Orthophosphate + Diphosphate + S-Adenosyl-L-methionine <=> ATP + L-Methionine + H2O (R00177, EC 2.5.1.6). Catalysed by S-adenosylmethionine synthetase: BBJ41_13185.
(2) S-Adenosyl-L-methionine <=> S-Adenosyl-L-homocysteine. Reaction R04858. No gene is listed for this step.
(3) S-Adenosyl-L-homocysteine <=> L-Homocysteine. S-Adenosyl-L-homocysteine + H2O <=> Adenosine + L-Homocysteine (R00192, EC 3.13.2.1). Catalysed by adenosylhomocysteinase: BBJ41_11010.
(4) L-Serine + L-Homocysteine <=> L-Cystathionine. Reaction R01290. No gene is listed for this step.

Galactose degradation, Leloir pathway, galactose => alpha-D-glucose-1P (module M00632, partly present):
(1) D-Galactose <=> alpha-D-Galactose (R10619, EC 5.1.3.3). Catalysed by aldose 1-epimerase: BBJ41_09135, BBJ41_31460.
(2) alpha-D-Galactose <=> alpha-D-Galactose 1-phosphate. Reaction R01092. No gene is listed for this step.
(3) alpha-D-Galactose 1-phosphate + UDP-glucose <=> UDP-alpha-D-galactose + D-Glucose 1-phosphate. Reaction R00955. No gene is listed for this step.
(4) UDP-alpha-D-galactose <=> UDP-glucose. UDP-glucose <=> UDP-alpha-D-galactose (R00291, EC 5.1.3.2). Catalysed by UDP-glucose 4-epimerase: BBJ41_07700.

Toluene degradation, toluene => benzoate (module M00538, partly present):
(1) Toluene <=> Benzyl alcohol. Benzyl alcohol + 2 Oxidized ferredoxin + H2O <=> Toluene + Oxygen + 2 Reduced ferredoxin + 2 H+ (R02550, EC 1.14.13.-). Catalysed by toluene monooxygenase system protein A: BBJ41_10535; toluene monooxygenase system protein B: BBJ41_10540; toluene monooxygenase system ferredoxin subunit: BBJ41_10545; toluene monooxygenase system protein D: BBJ41_10550; toluene monooxygenase system protein E: BBJ41_10555.
(2) Benzyl alcohol <=> Benzaldehyde. Reaction R01763. No gene is listed for this step.
(3) Benzaldehyde <=> Benzoate. Benzaldehyde + NAD+ + H2O <=> Benzoate + NADH + H+ (R01419, EC 1.2.1.28). Catalysed by benzaldehyde dehydrogenase (NAD): BBJ41_15895.

UDP-L-FucNAc biosynthesis, UDP-GlcNAc => UDP-L-FucNAc (module M00923, partly present):
(1) UDP-N-acetyl-alpha-D-glucosamine <=> UDP-2-acetamido-2,6-dideoxy-beta-L-arabino-hexos-4-ulose. UDP-N-acetyl-alpha-D-glucosamine <=> UDP-2-acetamido-2,6-dideoxy-beta-L-arabino-hexos-4-ulose + H2O (R09697, EC 4.2.1.115). Catalysed by UDP-N-acetylglucosamine 4,6-dehydratase: BBJ41_07750.
(2) UDP-2-acetamido-2,6-dideoxy-beta-L-arabino-hexos-4-ulose <=> UDP-2-acetamido-2,6-dideoxy-beta-L-lyxo-4-hexulose. Reaction R12553. No gene is listed for this step.
(3) UDP-2-acetamido-2,6-dideoxy-beta-L-lyxo-4-hexulose <=> UDP-2-acetamido-2,6-dideoxy-beta-L-talose. Reaction R12552. No gene is listed for this step.
(4) UDP-2-acetamido-2,6-dideoxy-beta-L-talose <=> UDP-N-acetyl-beta-L-fucosamine (R10676, EC 5.1.3.28). Catalysed by UDP-N-acetyl-L-fucosamine synthase: BBJ41_07745.

D-Arginine racemization, D-arginine => L-arginine (module M00947, partly present):
(1) D-Arginine <=> 5-Guanidino-2-oxopentanoate. Reaction R11018. No gene is listed for this step.
(2) 5-Guanidino-2-oxopentanoate <=> L-Arginine. 5-Guanidino-2-oxopentanoate + NADH + H+ + Ammonia <=> L-Arginine + NAD+ + H2O (R11031, EC 1.4.1.25). Catalysed by L-arginine dehydrogenase: BBJ41_07940. Alternatively: 5-Guanidino-2-oxopentanoate + NADPH + H+ + Ammonia <=> L-Arginine + NADP+ + H2O (R11032, EC 1.4.1.25). Catalysed by L-arginine dehydrogenase: BBJ41_07940.

Grixazone biosynthesis, aspartate 4-semialdehyde => grixazone B (module M00905, partly present):
(1) L-Aspartate 4-semialdehyde <=> 2-Amino-4,5-dihydroxy-6-oxo-7-(phosphooxy)heptanoate. 2-Amino-4,5-dihydroxy-6-oxo-7-(phosphooxy)heptanoate <=> Glycerone phosphate + L-Aspartate 4-semialdehyde (R10673, EC 4.1.2.56). Catalysed by 2-amino-4,5-dihydroxy-6-oxo-7-(phosphooxy)heptanoate synthase: BBJ41_35540.
(2) 2-Amino-4,5-dihydroxy-6-oxo-7-(phosphooxy)heptanoate <=> 3-Amino-4-hydroxybenzoate. 2-Amino-4,5-dihydroxy-6-oxo-7-(phosphooxy)heptanoate <=> 3-Amino-4-hydroxybenzoate + Orthophosphate + 2 H2O (R10469, EC 4.1.99.20). Catalysed by 3-amino-4-hydroxybenzoic acid synthase: BBJ41_35550.
(3) 3-Amino-4-hydroxybenzoate <=> Grixazone B. Reaction R10720. No gene is listed for this step.

Aerobactin biosynthesis, lysine => aerobactin (module M00918, partly present):
(1) L-Lysine <=> N6-Hydroxy-L-lysine. L-Lysine + Oxygen + NADPH + H+ <=> N6-Hydroxy-L-lysine + NADP+ + H2O (R00448, EC 1.14.13.59). Catalysed by lysine N6-hydroxylase: BBJ41_34310.
(2) N6-Hydroxy-L-lysine <=> N6-Acetyl-N6-hydroxy-L-lysine. Acetyl-CoA + N6-Hydroxy-L-lysine <=> CoA + N6-Acetyl-N6-hydroxy-L-lysine (R03168, EC 2.3.1.102). Catalysed by acetyl CoA:N6-hydroxylysine acetyl transferase: BBJ41_03830, BBJ41_03850.
(3) N6-Acetyl-N6-hydroxy-L-lysine + Citrate <=> N2-Citryl-N6-acetyl-N6-hydroxy-L-lysine. Reaction R10090. No gene is listed for this step.
(4) N2-Citryl-N6-acetyl-N6-hydroxy-L-lysine <=> Aerobactin. Reaction R10091. No gene is listed for this step.

Dimethylsulfoniopropionate (DMSP) degradation, demethylation pathway, DMSP => methanethiol (module M00990, partly present):
(1) S,S-Dimethyl-beta-propiothetin <=> 3-(Methylthio)propanoate. Reaction R10333. No gene is listed for this step.
(2) 3-(Methylthio)propanoate <=> 3-(Methylthio)propanoyl-CoA. ATP + 3-(Methylthio)propanoate + CoA <=> AMP + Diphosphate + 3-(Methylthio)propanoyl-CoA (R10820, EC 6.2.1.44). Catalysed by 3-(methylthio)propionyl---CoA ligase: BBJ41_02415, BBJ41_20185.
(3) 3-(Methylthio)propanoyl-CoA <=> 3-(Methylthio)acryloyl-CoA. 3-(Methylthio)propanoyl-CoA + Acceptor <=> 3-(Methylthio)acryloyl-CoA + Reduced acceptor (R11130, EC 1.3.99.41). Catalysed by 3-(methylsulfanyl)propanoyl-CoA dehydrogenase: BBJ41_06835, BBJ41_15170, BBJ41_35570.
(4) 3-(Methylthio)acryloyl-CoA <=> Methanethiol + Acetaldehyde. Reaction R10936. No gene is listed for this step.

Further reactions:
3-Oxopropanoate <=> 3-Hydroxypropanoate. 3-Hydroxypropanoate + NADP+ <=> 3-Oxopropanoate + NADPH + H+ (R09289, EC 1.1.1.-). Catalysed by 3-hydroxypropanoate dehydrogenase: BBJ41_23050; 3-hydroxy acid dehydrogenase / malonic semialdehyde reductase: BBJ41_08165.
3-Hydroxypropionyl-CoA <=> Propenoyl-CoA. 3-Hydroxypropionyl-CoA <=> Propenoyl-CoA + H2O (R03045, EC 4.2.1.17). Catalysed by enoyl-CoA hydratase: BBJ41_12480.
trans,trans-Farnesyl diphosphate <=> Presqualene diphosphate. 2 trans,trans-Farnesyl diphosphate <=> Diphosphate + Presqualene diphosphate (R00702, EC 2.5.1.21). Catalysed by farnesyl-diphosphate farnesyltransferase: BBJ41_20040.
Presqualene diphosphate <=> Squalene. Presqualene diphosphate + NADPH + H+ <=> Diphosphate + Squalene + NADP+ (R02872, EC 2.5.1.21). Catalysed by farnesyl-diphosphate farnesyltransferase: BBJ41_20040.
3-Oxo-OPC8-CoA <=> OPC6-CoA. OPC6-CoA + Acetyl-CoA <=> CoA + 3-Oxo-OPC8-CoA (R07891, EC 2.3.1.16). Catalysed by acetyl-CoA acyltransferase: BBJ41_15180.
3-Oxo-OPC6-CoA <=> OPC4-CoA. OPC4-CoA + Acetyl-CoA <=> CoA + 3-Oxo-OPC6-CoA (R07895, EC 2.3.1.16). Catalysed by acetyl-CoA acyltransferase: BBJ41_15180.
3-Oxo-OPC4-CoA <=> (+)-7-Isojasmonic acid CoA. (+)-7-Isojasmonic acid CoA + Acetyl-CoA <=> CoA + 3-Oxo-OPC4-CoA (R07899, EC 2.3.1.16). Catalysed by acetyl-CoA acyltransferase: BBJ41_15180.
Acetoacetyl-CoA <=> (R)-3-Hydroxybutanoyl-CoA. (R)-3-Hydroxybutanoyl-CoA + NADP+ <=> Acetoacetyl-CoA + NADPH + H+ (R01977, EC 1.1.1.36). Catalysed by acetoacetyl-CoA reductase: BBJ41_03050, BBJ41_10440, BBJ41_14915, BBJ41_37080.
2-Oxoglutarate <=> L-Glutamate. L-Glutamate + NADP+ + H2O <=> 2-Oxoglutarate + Ammonia + NADPH + H+ (R00248, EC 1.4.1.13, 1.4.1.3). Catalysed by glutamate dehydrogenase (NAD(P)+): BBJ41_08905; glutamate synthase (NADPH) large chain: BBJ41_11740; glutamate synthase (NADPH) small chain: gltD (BBJ41_11745).
D-Erythrose 4-phosphate + Glycerone phosphate <=> Sedoheptulose 1,7-bisphosphate. Sedoheptulose 1,7-bisphosphate <=> Glycerone phosphate + D-Erythrose 4-phosphate (R01829, EC 4.1.2.13). Catalysed by fructose-bisphosphate aldolase, class II: BBJ41_15675.
5'-Methylthioadenosine <=> 5-Methylthio-D-ribose. 5'-Methylthioadenosine + H2O <=> Adenine + 5-Methylthio-D-ribose (R01401, EC 3.2.2.9). Catalysed by adenosylhomocysteine nucleosidase: BBJ41_04875.
5'-Methylthioadenosine <=> S-Methyl-5-thio-D-ribose 1-phosphate. 5'-Methylthioadenosine + Orthophosphate <=> Adenine + S-Methyl-5-thio-D-ribose 1-phosphate (R01402, EC 2.4.2.28). Catalysed by purine-nucleoside/S-methyl-5'-thioadenosine phosphorylase / adenosine deaminase: BBJ41_03035.
4-Methylthio-2-oxobutanoic acid <=> L-Methionine. 4-Methylthio-2-oxobutanoic acid + L-Glutamate <=> L-Methionine + 2-Oxoglutarate (R07396, EC 2.6.1.57). Catalysed by aromatic-amino-acid transaminase: BBJ41_17930, BBJ41_20455.
Geranylgeranyl diphosphate <=> Prephytoene diphosphate. 2 Geranylgeranyl diphosphate <=> Diphosphate + Prephytoene diphosphate (R02065, EC 2.5.1.32). Catalysed by 15-cis-phytoene synthase: BBJ41_02260.
Prephytoene diphosphate <=> 15-cis-Phytoene. Prephytoene diphosphate <=> Diphosphate + 15-cis-Phytoene (R04218, EC 2.5.1.32). Catalysed by 15-cis-phytoene synthase: BBJ41_02260.
(S)-3-Hydroxy-3-methylglutaryl-CoA <=> (R)-Mevalonate. (R)-Mevalonate + CoA + 2 NADP+ <=> (S)-3-Hydroxy-3-methylglutaryl-CoA + 2 NADPH + 2 H+ (R02082, EC 1.1.1.34). Catalysed by hydroxymethylglutaryl-CoA reductase (NADPH): BBJ41_20815.
trans-Anhydromevalonate 5-phosphate <=> Isopentenyl phosphate. trans-Anhydromevalonate 5-phosphate <=> Isopentenyl phosphate + CO2 (R12895, EC 4.1.1.126). Catalysed by flavin prenyltransferase: BBJ41_12305, BBJ41_25085.
Phosphoenolpyruvate <=> Pyruvate. ATP + Pyruvate <=> ADP + Phosphoenolpyruvate (R00200, EC 2.7.1.40). Catalysed by pyruvate kinase: BBJ41_15670.
5-Oxopentanoate <=> Glutarate. 5-Oxopentanoate + NAD+ + H2O <=> Glutarate + NADH + H+ (R02401, EC 1.2.1.20). Catalysed by succinate-semialdehyde dehydrogenase / glutarate-semialdehyde dehydrogenase: BBJ41_20770, gabD, BBJ41_36940.
Glutarate <=> Glutaryl-CoA. Glutarate + Succinyl-CoA <=> Glutaryl-CoA + Succinate (R13035, EC 2.8.3.-). Catalysed by glutaryl-CoA transferase: BBJ41_05050.
Glutaryl-CoA <=> Crotonoyl-CoA. Glutaryl-CoA + Electron-transferring flavoprotein <=> Crotonoyl-CoA + Reduced electron-transferring flavoprotein + CO2 (R02488, EC 1.3.8.6). Catalysed by glutaryl-CoA dehydrogenase: BBJ41_08110.
